Path2Models BMID000000140621: Arginine and proline metabolism
Organism: Azorhizobium caulinodans (strain ATCC 43989 / DSM 5975 / ORS 571)
60 reactions and 124 genes.
The model assigns no subsystems; reactions are grouped by the KEGG pathway of their KEGG reaction, so a group may be only a fragment of its pathway. Arrows are two-way because the pipeline did not curate directions.

- L-argininium(1+) + fumarate(2-) <=> (N(omega)-L-arginino)succinate(1-) in the intracellular. 2-(Nomega-L-arginino)succinate arginine-lyase (fumarate-forming) (EC 4.3.2.1), encoded by AZC_3037 or AZC_3873 or AZC_4662 or MetaCyc_GJF3_3073_MONOMER or MetaCyc_GJF3_3918_MONOMER or MetaCyc_GJF3_4727_MONOMER. KEGG R01086.
- H(+) + diphosphate(3-) + AMP + (N(omega)-L-arginino)succinate(1-) <=> L-citrulline zwitterion + ATP + L-aspartate(1-) in the intracellular. L-Citrulline:L-aspartate ligase (AMP-forming) (EC 6.3.4.5), encoded by AZC_0745 or MetaCyc_GJF3_754_MONOMER. KEGG R01954.
- H2O + N-acetyl-L-citrullinate <=> L-citrulline zwitterion + acetate in the intracellular. N-acetyl-L-citrulline amidohydrolase (EC 3.5.1.16, 3.5.1.-), encoded by AZC_0201 or AZC_2255 or MetaCyc_GJF3_201_MONOMER or MetaCyc_GJF3_802_MONOMER or MetaCyc_GJF3_2283_MONOMER. KEGG R09107.
- H2O + N(2)-acetyl-L-ornithine zwitterion <=> L-ornithinium(1+) + acetate in the intracellular. N2-Acetyl-L-ornithine amidohydrolase (EC 3.5.1.14, 3.5.1.16), encoded by AZC_0201 or AZC_2255 or AZC_0314 or MetaCyc_GJF3_201_MONOMER or MetaCyc_GJF3_802_MONOMER or MetaCyc_GJF3_2283_MONOMER. KEGG R00669.
- L-ornithinium(1+) + N-acetyl-L-glutamate(2-) <=> N(2)-acetyl-L-ornithine zwitterion + L-glutamate in the intracellular. N2-Acetyl-L-ornithine:L-glutamate N-acetyltransferase (EC 2.3.1.35), encoded by AZC_0314 or AZC_0201 or AZC_2255. KEGG R02282.
- 2-oxoglutarate + N(2)-acetyl-L-ornithine zwitterion <=> 2-acetamido-5-oxopentanoate + L-glutamate in the intracellular. N2-Acetyl-L-ornithine:2-oxoglutarate aminotransferase (EC 2.6.1.11), encoded by AZC_4028 or MetaCyc_GJF3_4075_MONOMER. KEGG R02283.
- H(+) + N-acetyl-L-gamma-glutamyl phosphate(3-) + NADPH <=> 2-acetamido-5-oxopentanoate + NADP(+) + phosphate in the intracellular. N-acetyl-L-glutamate-5-semialdehyde:NADP+ 5-oxidoreductase (phosphrylating) (EC 1.2.1.38), encoded by AZC_1008 or AZC_2511 or MetaCyc_GJF3_1022_MONOMER or MetaCyc_GJF3_2541_MONOMER. KEGG R03443.
- 2 H2O + (S)-1-pyrroline-5-carboxylate + NADP(+) <=> H(+) + NADPH + L-glutamate in the intracellular. (S)-1-pyrroline-5-carboxylate:NADP+ oxidoreductase (EC 1.5.1.12), encoded by AZC_0031 or MetaCyc_GJF3_31_MONOMER. KEGG R00708.
- H2O + NAD(+) + L-glutamate <=> H(+) + NADH(2-) + NH4(+) + 2-oxoglutarate in the intracellular. L-glutamate:NAD+ oxidoreductase (deaminating) (EC 1.4.1.2, 1.4.1.3, 1.4.1.4), encoded by AZC_4508 or AZC_0460 or AZC_0461 or AZC_3132. KEGG R00243.
- 2-oxoglutarate + 4-hydroxy-L-glutamate(1-) <=> L-glutamate + D-4-hydroxy-2-oxoglutarate in the intracellular. L-erythro-4-hydroxyglutamate:2-oxoglutarate aminotransferase (EC 2.6.1.1, 2.6.1.23), encoded by AZC_3132 or AZC_1963. KEGG R05052.
- 4-hydroxy-L-glutamate(1-) + oxaloacetate <=> D-4-hydroxy-2-oxoglutarate + D-aspartate(1-) in the intracellular. D-Aspartate:2-oxoglutarate aminotransferase (EC 2.6.1.21), encoded by AZC_1963 or AZC_3132. KEGG R05053.
- pyruvate + glyoxylate <=> D-4-hydroxy-2-oxoglutarate in the intracellular. D-4-Hydroxy-2-oxoglutarate glyoxylate-lyase (EC 4.1.1.3, 4.1.2.14, 4.1.3.16), encoded by AZC_0561. KEGG R00471.
- H(+) + L-glutamine zwitterion + ADP + phosphate <=> NH4(+) + ATP + L-glutamate in the intracellular. L-Glutamate:ammonia ligase (ADP-forming) (EC 6.3.1.2), encoded by AZC_1499 or AZC_1601 or AZC_3648 or AZC_4442 or AZC_3538 or MetaCyc_GJF3_1515_MONOMER or MetaCyc_GJF3_1620_MONOMER or MetaCyc_GJF3_3690_MONOMER or MetaCyc_GJF3_4503_MONOMER. KEGG R00253.
- H2O + L-glutamine zwitterion <=> NH4(+) + L-glutamate in the intracellular. L-Glutamine amidohydrolase (EC 1.4.1.13, 1.4.7.1, 3.5.1.2, 3.5.1.38, 4.3.3.6, 6.3.5.4, 6.3.5.5), encoded by AZC_3538 or AZC_1499 or AZC_1601 or AZC_3648 or AZC_4442 or MetaCyc_GJF3_352_MONOMER or MetaCyc_GJF3_463_MONOMER or MetaCyc_GJF3_464_MONOMER or MetaCyc_GJF3_1159_MONOMER or MetaCyc_GJF3_1380_MONOMER or MetaCyc_GJF3_1516_MONOMER or MetaCyc_GJF3_3577_MONOMER or MetaCyc_GJF3_3680_MONOMER. KEGG R00256.
- 2 H2O + (S)-1-pyrroline-5-carboxylate + NAD(+) <=> H(+) + NADH(2-) + L-glutamate in the intracellular. (S)-1-pyrroline-5-carboxylate:NAD+ oxidoreductase (EC 1.5.1.-, 1.5.1.12), encoded by AZC_0031. KEGG R00707.
- H(+) + CoA + N-acetyl-L-glutamate(2-) <=> acetyl-CoA(4-) + L-glutamate in the intracellular. acetyl-CoA:L-glutamate N-acetyltransferase (EC 2.1.4.1, 2.3.1.1), encoded by AZC_0314 or MetaCyc_GJF3_317_MONOMER. KEGG R00259.
- H2O + L-glutamic 5-semialdehyde zwitterion + NAD(+) <=> 2 H(+) + NADH(2-) + L-glutamate in the intracellular. L-Glutamate 5-semialdehyde:NAD+ oxidoreductase (EC 1.5.1.12), encoded by AZC_0031. KEGG R00245.
- ATP + L-glutamate <=> L-gamma-glutamyl phosphate(2-) + ADP in the intracellular. ATP:L-glutamate 5-phosphotransferase (EC 2.7.2.11), encoded by AZC_4139 or MetaCyc_GJF3_3058_MONOMER or MetaCyc_GJF3_3059_MONOMER or MetaCyc_GJF3_4188_MONOMER. KEGG R00239.
- H(+) + L-gamma-glutamyl phosphate(2-) + NADPH <=> L-glutamic 5-semialdehyde zwitterion + NADP(+) + phosphate in the intracellular. L-glutamate-5-semialdehyde:NADP+ 5-oxidoreductase (phosphorylating) (EC 1.2.1.41), encoded by AZC_4138 or MetaCyc_GJF3_4187_MONOMER. KEGG R03313.
- L-ornithinium(1+) + 2-oxoglutarate <=> L-glutamic 5-semialdehyde zwitterion + L-glutamate in the intracellular. L-Ornithine:2-oxo-acid aminotransferase (EC 2.6.1.13), encoded by MetaCyc_GJF3_4075_MONOMER. KEGG R00667.
- H(+) + H2O + (S)-1-pyrroline-5-carboxylate <=> L-glutamic 5-semialdehyde zwitterion in the intracellular. R03314, no gene assigned. KEGG R03314.
- H2O + NADP(+) + L-glutamate <=> H(+) + NH4(+) + 2-oxoglutarate + NADPH in the intracellular. L-Glutamate:NADP+ oxidoreductase (deaminating) (EC 1.4.1.13, 1.4.1.2, 1.4.1.3, 1.4.1.4), encoded by AZC_0460 or AZC_0461 or AZC_3132 or AZC_4508 or MetaCyc_GJF3_352_MONOMER or MetaCyc_GJF3_463_MONOMER or MetaCyc_GJF3_464_MONOMER or MetaCyc_GJF3_1516_MONOMER. KEGG R00248.
- N(2)-succinyl-L-ornithinate(1-) + 2-oxoglutarate <=> N-succinyl-L-glutamic 5-semialdehyde(2-) + L-glutamate in the intracellular. N2-succinyl-L-ornithine:2-oxoglutarate 5-aminotransferase (EC 2.6.1.81), encoded by MetaCyc_GJF3_4075_MONOMER. KEGG R04217.
- succinate(2-) + L-glutamate <=> N-(3-carboxylatopropanoyl)-L-glutamate(3-) + H2O in the intracellular. N-succinyl-L-glutamate amidohydrolase (EC 3.5.1.96), no gene assigned. KEGG R00411.
- 2 H(+) + NADH(2-) + N-(3-carboxylatopropanoyl)-L-glutamate(3-) <=> N-succinyl-L-glutamic 5-semialdehyde(2-) + H2O + NAD(+) in the intracellular. N-succinyl-L-glutamate 5-semialdehyde:NAD+ oxidoreductase (EC 1.2.1.71), encoded by MetaCyc_GJF3_774_MONOMER or MetaCyc_GJF3_1813_MONOMER or MetaCyc_GJF3_1942_MONOMER or MetaCyc_GJF3_2062_MONOMER or MetaCyc_GJF3_2668_MONOMER or MetaCyc_GJF3_4226_MONOMER. KEGG R05049.
- H(+) + H(+) + NADH(2-) + (S)-1-pyrroline-5-carboxylate <=> L-proline + NAD(+) in the intracellular. L-Proline:NAD+ 5-oxidoreductase (EC 1.5.1.2, 1.5.99.8), encoded by AZC_3979 or AZC_0031. KEGG R01248.
- H(+) + H(+) + NADH(2-) + 1-pyrroline-3-hydroxy-5-carboxylate <=> NAD(+) + trans-4-hydroxy-L-proline zwitterion in the intracellular. trans-4-Hydroxy-L-proline:NAD+ 5-oxidoreductase (EC 1.5.1.12, 1.5.1.2), encoded by AZC_3979. KEGG R03291.
- H(+) + H(+) + NADPH + 1-pyrroline-3-hydroxy-5-carboxylate <=> NADP(+) + trans-4-hydroxy-L-proline zwitterion in the intracellular. trans-4-Hydroxy-L-proline:NADP+ 5-oxidoreductase (EC 1.5.1.12, 1.5.1.2), encoded by AZC_3979. KEGG R03293.
- H(+) + FADH2 + 1-pyrroline-3-hydroxy-5-carboxylate <=> trans-4-hydroxy-L-proline zwitterion + FAD in the intracellular. trans-4-Hydroxy-L-proline:(acceptor) oxidoreductase (EC 1.5.-.-, 1.5.1.12, 1.5.99.8), encoded by AZC_3979. KEGG R03295.
- 2 H(+) + (S)-1-pyrroline-5-carboxylate + NADPH <=> L-proline + NADP(+) in the intracellular. L-Proline:NADP+ 5-oxidoreductase (EC 1.5.1.2), encoded by AZC_3979 or AZC_0031 or MetaCyc_GJF3_4026_MONOMER. KEGG R01251.
- 2 H2O + NADP(+) + 1-pyrroline-3-hydroxy-5-carboxylate <=> H(+) + 4-hydroxy-L-glutamate(1-) + NADPH in the intracellular. L-1-Pyrroline-3-hydroxy-5-carboxylate:NADP+ oxidoreductase (EC 1.5.1.12), encoded by AZC_0031. KEGG R04445.
- 2 H2O + NAD(+) + 1-pyrroline-3-hydroxy-5-carboxylate <=> H(+) + NADH(2-) + 4-hydroxy-L-glutamate(1-) in the intracellular. L-1-Pyrroline-3-hydroxy-5-carboxylate:NAD+ oxidoreductase (EC 1.5.1.-, 1.5.1.12), encoded by AZC_0031 or MetaCyc_GJF3_31_MONOMER. KEGG R04444.
- H2O + L-4-hydroxyglutamate semialdehyde + NAD(+) <=> 2 H(+) + NADH(2-) + 4-hydroxy-L-glutamate(1-) in the intracellular. L-erythro-4-Hydroxyglutamate:NAD+ oxidoreductase (EC 1.5.1.12, 1.5.99.8), encoded by AZC_0031. KEGG R05051.
- H2O + 4-ammoniobutanal + NAD(+) <=> 2 H(+) + NADH(2-) + 4-aminobutanoate in the intracellular. 4-aminobutanal:NAD+ 1-oxidoreductase (EC 1.2.1.-, 1.2.1.19, 1.2.1.3), encoded by AZC_1789 or AZC_1917 or AZC_2036 or AZC_2637 or AZC_4177. KEGG R02549.
- H2O + 4-ammoniobutanal + NADP(+) <=> 2 H(+) + 4-aminobutanoate + NADPH in the intracellular. 4-Aminobutyraldehyde:NAD+ oxidoreductase (EC 1.2.1.3), encoded by AZC_1789 or AZC_1917 or AZC_2036 or AZC_2637 or AZC_4177. KEGG R01986.
- 2 H(+) + NADH(2-) + 4-acetamidobutanoate <=> 4-acetamidobutanal + H2O + NAD(+) in the intracellular. N4-Acetylaminobutanal:NAD+ oxidoreductase (EC 1.2.1.3), encoded by AZC_1789 or AZC_1917 or AZC_2036 or AZC_2637 or AZC_4177 or MetaCyc_GJF3_774_MONOMER or MetaCyc_GJF3_1813_MONOMER or MetaCyc_GJF3_1942_MONOMER or MetaCyc_GJF3_2062_MONOMER or MetaCyc_GJF3_2668_MONOMER or MetaCyc_GJF3_4226_MONOMER. KEGG R05050.
- H(+) + NH4(+) + 4-acetamidobutanal + hydrogen peroxide <=> H(+) + N-acetylputrescinium + H2O + dioxygen in the intracellular. N-Acetylputrescine:oxygen oxidoreductase(deaminating)(flavin-containing) (EC 1.4.3.4), encoded by AZC_3405 or AZC_4484. KEGG R04025.
- gamma-L-glutamylputrescinium(1+) + H2O + dioxygen <=> gamma-glutamyl-gamma-aminobutyraldehyde + NH4(+) + hydrogen peroxide in the intracellular. R07415 (EC 1.4.3.-), encoded by AZC_4441. KEGG R07415.
- 2 H(+) + urea + H2O <=> CO(2) + 2 NH4(+) in the intracellular. Urea amidohydrolase (EC 3.5.1.5), encoded by AZC_1764 or AZC_1766 or MetaCyc_GJF3_1788_MONOMER or MetaCyc_GJF3_1790_MONOMER or MetaCyc_GJF3_1807_MONOMER. KEGG R00131.
- 2 H(+) + N-carbamoylsarcosinate + H2O <=> CO(2) + NH4(+) + sarcosine in the intracellular. N-Carbamoylsarcosine amidohydrolase (EC 3.5.1.59), encoded by AZC_2464 or MetaCyc_GJF3_2494_MONOMER. KEGG R01563.
- H(+) + L-argininium(1+) <=> CO(2) + agmatinium(2+) in the intracellular. L-arginine carboxy-lyase (agmatine-forming) (EC 4.1.1.19), encoded by AZC_0983 or MetaCyc_GJF3_997_MONOMER. KEGG R00566.
- H2O + agmatinium(2+) <=> urea + putrescine in the intracellular. Agmatine amidinohydrolase (EC 3.5.3.11), encoded by AZC_1206 or MetaCyc_GJF3_1221_MONOMER. KEGG R01157.
- H(+) + L-ornithinium(1+) <=> putrescine + CO(2) in the intracellular. L-ornithine carboxy-lyase (putrescine-forming) (EC 4.1.1.17), encoded by AZC_0333 or AZC_3019 or MetaCyc_GJF3_336_MONOMER. KEGG R00670.
- 3 H(+) + urea-1-carboxylate + H2O <=> 2 CO(2) + 2 NH4(+) in the intracellular. urea-1-carboxylate amidohydrolase (EC 3.5.1.54), encoded by AZC_1523 or MetaCyc_GJF3_1540_MONOMER or MetaCyc_GJF3_4120_MONOMER or MetaCyc_GJF3_4121_MONOMER or MetaCyc_GJF3_4458_MONOMER. KEGG R00005.
- 2 H(+) + N(2)-(3-carboxylatopropionyl)-L-arginine(1-) + 2 H2O <=> N(2)-succinyl-L-ornithinate(1-) + CO(2) + 2 NH4(+) in the intracellular. N2-succinyl-L-arginine iminohydrolase (decarboxylating) (EC 2.6.1.69, 3.5.3.23), no gene assigned. KEGG R04189.
- 2 H(+) + carbamoyl phosphate(2-) + ADP <=> CO(2) + NH4(+) + ATP in the intracellular. ATP:carbamate phosphotransferase (EC 2.7.2.2), no gene assigned. KEGG R00150.
- 3 H(+) + carbamoyl phosphate(2-) + 2 ADP + phosphate <=> CO(2) + NH4(+) + H2O + 2 ATP in the intracellular. Carbon-dioxide:ammonia ligase (ADP-forming,carbamate-phosphorylating) (EC 6.3.4.16), encoded by MetaCyc_GJF3_1159_MONOMER or MetaCyc_GJF3_3680_MONOMER. KEGG R00149.
- H(+) + S-adenosyl-L-methionine <=> CO(2) + S-adenosylmethioninaminium in the intracellular. S-adenosyl-L-methionine carboxy-lyase [(5-deoxy-5-adenosyl)(3-aminopropyl)methylsulfonium-forming] (EC 4.1.1.50), no gene assigned. KEGG R00178.
- H(+) + spermidine(3+) + 5'-S-methyl-5'-thioadenosine <=> putrescine + S-adenosylmethioninaminium in the intracellular. S-adenosylmethioninamine:putrescine 3-aminopropyltransferase (EC 2.5.1.16), encoded by MetaCyc_GJF3_2512_MONOMER. KEGG R01920.
- H(+) + 5'-S-methyl-5'-thioadenosine + spermine(4+) <=> spermidine(3+) + S-adenosylmethioninaminium in the intracellular. S-adenosylmethioninamine:spermidine 3-aminopropyltransferase (EC 2.5.1.16, 2.5.1.22), encoded by MetaCyc_GJF3_2512_MONOMER. KEGG R02869.
- putrescine + pyruvate <=> L-alanine zwitterion + 4-ammoniobutanal in the intracellular. putrescine:pyruvate aminotransferase (EC 2.6.1.-), encoded by AZC_3142. KEGG R08714.
- H2O + 4-guanidiniumylbutanamide(1+) <=> 4-guanidinobutanoic acid zwitterion + NH4(+) in the intracellular. 4-Guanidinobutanamide amidohydrolase (EC 3.5.1.4), encoded by AZC_2578 or AZC_3312 or MetaCyc_GJF3_796_MONOMER or MetaCyc_GJF3_1532_MONOMER or MetaCyc_GJF3_1568_MONOMER or MetaCyc_GJF3_1999_MONOMER or MetaCyc_GJF3_2046_MONOMER or MetaCyc_GJF3_2068_MONOMER or MetaCyc_GJF3_2529_MONOMER or MetaCyc_GJF3_2608_MONOMER or MetaCyc_GJF3_2654_MONOMER or MetaCyc_GJF3_2655_MONOMER or MetaCyc_GJF3_2663_MONOMER or MetaCyc_GJF3_2664_MONOMER or MetaCyc_GJF3_2665_MONOMER or MetaCyc_GJF3_2724_MONOMER or MetaCyc_GJF3_4236_MONOMER or MetaCyc_GJF3_4486_MONOMER. KEGG R03180.
- L-ornithinium(1+) <=> L-proline + NH4(+) in the intracellular. L-ornithine ammonia-lyase (cyclizing; L-proline-forming) (EC 4.3.1.12), encoded by AZC_2010 or MetaCyc_GJF3_2036_MONOMER. KEGG R00671.
- H(+) + creatinine + H2O <=> NH4(+) + N-methylhydantoin in the intracellular. Creatinine iminohydrolase (EC 3.5.4.1, 3.5.4.21), encoded by MetaCyc_GJF3_1971_MONOMER. KEGG R02922.
- 2 H(+) + N-carbamoylsarcosinate + ADP + phosphate <=> N-methylhydantoin + 2 H2O + ATP in the intracellular. N-Methylimidazolidine-2,4-dione amidohydrolase (ATP-hydrolysing) (EC 3.5.2.14), encoded by AZC_1796 or AZC_1797 or AZC_2116 or AZC_2117 or AZC_2354 or AZC_2355 or AZC_3039 or AZC_3040 or MetaCyc_GJF3_168_MONOMER or MetaCyc_GJF3_1820_MONOMER. KEGG R03187.
- H(+) + AH2 + (S)-1-pyrroline-5-carboxylate <=> L-proline + an oxidized electron acceptor in the intracellular. L-proline:(acceptor) oxidoreductase (EC 1.5.99.8), encoded by AZC_0031 or AZC_3979 or MetaCyc_GJF3_31_MONOMER. KEGG R01253.
- H(+) + urea-1-carboxylate + ADP + phosphate <=> urea + ATP + bicarbonate in the intracellular. Urea:carbon-dioxide ligase (ADP-forming) (EC 6.3.4.6), encoded by AZC_4402. KEGG R00774.
- H2O + L-argininium(1+) <=> L-ornithinium(1+) + urea in the intracellular. L-Arginine amidinohydrolase (EC 3.5.3.1), encoded by MetaCyc_GJF3_1221_MONOMER. KEGG R00551.
- H(+) + L-citrulline zwitterion + phosphate <=> L-ornithinium(1+) + carbamoyl phosphate(2-) in the intracellular. Carbamoyl-phosphate:L-ornithine carbamoyltransferase (EC 2.1.3.3), encoded by MetaCyc_GJF3_4074_MONOMER. KEGG R01398.
- ATP + N-acetyl-L-glutamate(2-) <=> N-acetyl-L-gamma-glutamyl phosphate(3-) + ADP in the intracellular. ATP:N-acetyl-L-glutamate 5-phosphotransferase (EC 2.7.2.8), encoded by AZC_0701 or MetaCyc_GJF3_710_MONOMER. KEGG R02649.